S45_minglc_871_04-11-2021 (andreas-wagner-uzh/community-assembly-2022): Phenylpropanoid biosynthesis
Organism: an organism or community that the file does not name
6 reactions.
The model file names no subsystems; reactions are grouped by the subsystem or pathway that their identifiers have in BiGG, VMH, KEGG or MetaCyc, so a group may be only a fragment of its pathway.

reaction | equation | compartment | EC | gene rule | PMID
Coniferyl aldehyde:NADP oxidoreductase | H2O + NADP + Ferulaldehyde => NADPH + H+ + Ferulate | cytosol | - | - | -
Sinapate:CoA ligase (AMP-forming) | ATP + CoA + Sinapate => PPi + AMP + Sinapoyl-CoA | cytosol | - | - | -
2-Aminomuconate aminohydrolase | NADPH + H+ + Sinapoyl-CoA => NADP + CoA + Sinapaldehyde | cytosol | - | - | -
trans-cinnamate,NADPH:oxygen oxidoreductase (4-hydroxylating) | NADPH + O2 + H+ + Cinnamoyl-CoA => H2O + NADP + 4-Coumaroyl-CoA | cytosol | - | - | -
4-Coumaroyl-CoA:shikimate O-(hydroxycinnamoyl)transferase | 4-Coumaroyl-CoA + skm => CoA + 4-Coumaroylshikimate | cytosol | - | - | -
trans-5-O-(4-coumaroyl)-D-shikimate,NADPH:oxygen oxidoreductase | NADPH + O2 + H+ + 4-Coumaroylshikimate => H2O + NADP + 5-O-Caffeoylshikimic acid | cytosol | - | - | -